ATP biosynthesis in an organism or community that the file does not name
Subsystem of GCA_025147485.1 (dienerlab/2026_strain_course), a genome-scale metabolic model of an organism or community that the file does not name. It holds 3 reactions and 3 genes.

1. ATP phosphohydrolase (protein-secreting) (rxn00062_c0), EC 7.1.2.2
   H2O + ATP → H+ + ADP + Phosphate  (cytosol)
   Genes: CP102263_1_2804 or CP102263_1_3194 or CP102263_1_2379
   KEGG R00086; MetaNetX MNXR96131

2. F(1)-ATPase (rxn08173_c0), EC 7.1.2.2
   ADP [cytosol] + Phosphate [cytosol] + 4 H+ [extracellular space] → 3 H+ [cytosol] + H2O [cytosol] + ATP [cytosol]
   Genes: CP102263_1_2804 or CP102263_1_3194
   MetaNetX MNXR96136

3. ATP synthase (three protons for one ATP) (rxn13766_c0), EC 7.1.2.2
   2 H+ [cytosol] + H2O [cytosol] + ATP [cytosol] → ADP [cytosol] + Phosphate [cytosol] + 3 H+ [extracellular space]
   Genes: CP102263_1_2804 or CP102263_1_3194